571.706 (emmamglass/ProbioticsAndWomensHealth): Porphyrin and chlorophyll metabolism
Organism: Klebsiella oxytoca
49 reactions and 62 genes.
The model file names no subsystems; reactions are grouped by the subsystem or pathway that their identifiers have in BiGG, VMH, KEGG or MetaCyc, so a group may be only a fragment of its pathway.
Gene identifiers with a prefix, such as tto:Thethe_02117, appear to be sequence matches in KEGG and can belong to other species.

- ATP + Cobinamide ⇌ Triphosphate + Adenosyl cobinamide in the cytosol. ATP:cobinamide Cobeta-adenosyltransferase (EC 2.5.1.17), encoded by tto:Thethe_02117 or kox:KOX_18380 or kox:KOX_14635.
- Cob(I)yrinate diamide + ATP ⇌ Adenosyl cobyrinate diamide + Triphosphate in the cytosol. ATP:cob(I)yrinic acid-a,c-diamide Cobeta-adenosyltransferase (EC 2.5.1.17), encoded by tto:Thethe_02117 or kox:KOX_18380 or kox:KOX_14635.
- Cbl + ATP ⇌ Calomide + Triphosphate in the cytosol. Atp:Cob(I)Alamin Co-Beta-Adenosyltransferase (EC 2.5.1.17), encoded by tto:Thethe_02117 or kox:KOX_18380 or koe:A225_4310 or kox:KOX_14635.
- alpha-Ribazole + Adenosylcobinamide-GDP ⇌ H+ + GMP + Calomide in the cytosol. Cobs (EC 2.7.8.26), encoded by koe:A225_3824.
- 4 H2O + 4 ATP + 4 L-Glutamine + Adenosyl cobyrinate diamide ⇌ Adenosylcobyric acid + 4 ADP + 4 Phosphate + 4 L-Glutamate + 4 H+ in the cytosol. adenosylcobyric acid synthase (glutamine-hydrolysing) (EC 6.3.5.10), encoded by koe:A225_4734.
- 2 H2O + 2 ATP + 2 L-Glutamine + Cobyrinate ⇌ Cob(II)yrinate diamide + 2 ADP + 2 Phosphate + 2 L-Glutamate + 2 H+ in the cytosol. Cobyrinate:L-Glutamine Amido-Ligase (Adp-Forming) (EC 6.3.5.11), encoded by koc:AB185_12520.
- 2 H2O + 2 ATP + 2 L-Glutamine + Hydrogenobyrinate ⇌ Hydrogenobyrinate diamide + 2 ADP + 2 Phosphate + 2 L-Glutamate + 2 H+ in the cytosol. rxn06887 (EC 6.3.5.9), encoded by koc:AB185_12520.
- ATP + (R)-1-Aminopropan-2-yl phosphate + Adenosylcobyric acid ⇌ ADP + Phosphate + H+ + Adenosyl cobinamide phosphate in the cytosol. Adenosylcobinamide-Phosphate Synthase (EC 6.3.1.10), encoded by thv:ADU37_CDS17790 or kox:KOX_01425 or cari:FNU76_15385.
- GTP + Adenosyl cobinamide ⇌ Adenosyl cobinamide phosphate + GDP + H+ in the cytosol. rxn04413 (EC 2.7.1.156), encoded by ear:CCG29212 or kox:KOX_01345 or mter:4434518_00431.
- GTP + Adenosyl cobinamide phosphate ⇌ Adenosylcobinamide-GDP + PPi in the cytosol. Adenosyl cobinamide phosphate guanyltransferase (EC 2.7.7.62), encoded by ear:CCG29212 or kox:KOX_01345 or mter:4434518_00431.
- Adenosyl cobinamide + ATP ⇌ Adenosyl cobinamide phosphate + ADP + H+ in the cytosol. Adenosyl cobinamide kinase (EC 2.7.1.156), encoded by ear:CCG29212 or kox:KOX_01345 or mter:4434518_00431.
- 1-Aminopropan-2-ol + ATP + Adenosylcobyric acid ⇌ ADP + Phosphate + H+ + Adenosyl cobinamide in the cytosol. adenosylcobyric acid:(R)-1-aminopropan-2-ol ligase (ADP-forming) (EC 6.3.1.10), encoded by thv:ADU37_CDS17790 or kox:KOX_01425 or cari:FNU76_15385.
- Cobalt-precorrin 8 ⇌ Cobyrinate + H+ in the cytosol. precorrin-8X methylmutase (EC 5.4.1.2, 5.4.99.60), encoded by kox:KOX_01420.
- Precorrin 8 + 3 H+ ⇌ Hydrogenobyrinate in the cytosol. Precorrin 8X 11,12-methylmutase (EC 5.4.1.2, 5.4.99.61), encoded by kox:KOX_01420.
- Precorrin 3B + S-Adenosyl-L-methionine ⇌ Precorrin 4 + S-Adenosyl-homocysteine + 2 H+ in the cytosol. S-Adenosyl-L-methionine:precorrin-3B C17-methyltransferase (EC 2.1.1.131), encoded by klw:DA718_05530.
- S-Adenosyl-L-methionine + Cobalt-precorrin 5B ⇌ S-Adenosyl-homocysteine + Cobalt-precorrin 6 + H+ in the cytosol. S-Adenosyl-L-Methionine:Cobalt-Precorrin-5B (C1)-Methyltransferase (EC 2.1.1.195), encoded by fpr:FP2_02770 or pth:PTH_0951 or koe:A225_4747 or fpa:FPR_29210 or fpra:CG447_11805.
- Cobalt-precorrin 3 + S-Adenosyl-L-methionine ⇌ Cobalt-precorrin 4 + S-Adenosyl-homocysteine + H+ in the cytosol. precorrin-3B C17-methyltransferase (EC 2.1.1.131), encoded by klw:DA718_05530.
- Mg-protoporphyrin IX + S-Adenosyl-L-methionine + H+ ⇌ Mg-Protoporphyrin IX 13-monomethyl ester + S-Adenosyl-homocysteine in the cytosol. Magnesium Protoporphyrin Ix Methyltransferase (EC 2.1.1.11), encoded by cau:Caur_2588.
- UroporphyrinogenIII + 2 S-Adenosyl-L-methionine ⇌ 2 S-Adenosyl-homocysteine + H+ + Precorrin 2 in the cytosol. Uroporphyrinogen Methyltransferase (EC 2.1.1.107), encoded by kox:KOX_04575 or kox:KOX_01090 or psl:Psta_4644 or kox:KOX_07615.
- S-Adenosyl-L-methionine + Precorrin 2 ⇌ Precorrin 3A + S-Adenosyl-homocysteine + H+ in the cytosol. S-Adenosyl-L-methionine:precorrin-4 C20-methyltransferase (EC 2.1.1.130), encoded by koc:AB185_12575.
- Cobalt-precorrin 2 + S-Adenosyl-L-methionine ⇌ Cobalt-factor III + S-Adenosyl-homocysteine + H+ in the cytosol. S-adenosyl-L-methionine:cobalt-factor-II C20-methyltransferase (EC 2.1.1.151), encoded by koc:AB185_12575.
- S-Adenosyl-L-methionine + Precorrin 4 ⇌ Precorrin 5 + S-Adenosyl-homocysteine + H+ in the cytosol. S-adenosyl-L-methionine:precorrin-4 C11 methyltransferase (EC 2.1.1.133), encoded by koe:A225_4744.
- S-Adenosyl-L-methionine + Cobalt-precorrin 4 ⇌ S-Adenosyl-homocysteine + Cobalt-precorrin 5 in the cytosol. Precorrin-4 C11-Methyltransferase (EC 2.1.1.133), encoded by koe:A225_4744.
- H2O + S-Adenosyl-L-methionine + Precorrin 5 ⇌ Precorrin 6A + S-Adenosyl-homocysteine + Acetate + 2 H+ in the cytosol. Precorrin 5 <=> Precorrin 6X (EC 2.1.1.152), encoded by mbry:B1812_16085.
- Precorrin 6B + NADP ⇌ Precorrin 6A + NADPH + H+ in the cytosol. precorrin-6Y:NADP+ oxidoreductase (EC 1.3.1.54), encoded by koe:A225_4741.
- Cobalt-precorrin 5 + H2O ⇌ H+ + Acetaldehyde + Cobalt-precorrin 5B in the cytosol. Cobalt-Precorrin5A Hydrolase (EC 3.7.1.12), encoded by kox:KOX_01395.
- Precorrin 2 + NAD ⇌ Sirohydrochlorin + NADH + 2 H+ in the cytosol. S-Adenosyl-L-methionine:uroporphyrin-III C-methyltransferase (EC 1.3.1.76), encoded by kox:KOX_04575 or kox:KOX_01090.
- Fe2+ + Sirohydrochlorin ⇌ Siroheme + 2 H+ in the cytosol. Sirohydrochlorin Ferrochelatase (EC 4.99.1.4), encoded by kox:KOX_04575 or kox:KOX_01090.
- Co2+ + Sirohydrochlorin ⇌ 2 H+ + Cobalt-precorrin 2 in the cytosol. Anaerobic Cobalt Chelatase (EC 4.99.1.3), encoded by kal:KALB_1452 or koc:AB185_12570.
- NADPH + 2 H+ + Cobalt-precorrin 6 ⇌ Cobalt-precorrin 6B + NADP in the cytosol. precorrin-6A reductase (EC 1.3.1.54), encoded by koe:A225_4741.
- 2 Bilirubin + O2 → 2 Biliverdin + 2 H2O in the cytosol. Bilirubin:oxygen oxidoreductase (EC 1.3.3.5), encoded by pue:FV140_01735.
- L-Glutamate1-semialdehyde ⇌ 5-Aminolevulinate in the cytosol. (S)-4-Amino-5-oxopentanoate 4,5-aminomutase (EC 5.4.3.8), encoded by nbr:O3I_016765 or kox:KOX_11370.
- 2 5-Aminolevulinate → 2 H2O + H+ + Porphobilinogen in the cytosol. 5-Aminolevulinate hydro-lyase(adding 5-aminolevulinate and (EC 4.2.1.24), encoded by kox:KOX_12315.
- 4 Porphobilinogen + H2O → Hydroxymethylbilane + 4 NH3 in the cytosol. (4-[2-carboxyethyl]-3-[carboxymethyl]pyrrol-2-yl)methyltransferase (hydrolysing) (EC 2.5.1.61, 4.3.1.8), encoded by koc:AB185_06125.
- Hydroxymethylbilane ⇌ H2O + UroporphyrinogenIII in the cytosol. Hydroxymethylbilane hydro-lyase(cyclizing) (EC 4.2.1.75), encoded by cai:Caci_6178 or koe:A225_0171 or psl:Psta_4644.
- 4 H+ + UroporphyrinogenIII → 4 CO2 + CoproporphyrinogenIII in the cytosol. Uroporphyrinogen Iii Decarboxylase (EC 4.1.1.37), encoded by kox:KOX_07980.
- CoproporphyrinogenIII + 2 S-Adenosyl-L-methionine ⇌ ProtoporphyrinogenIX + 2 5'-Deoxyadenosine + 2 CO2 + 2 L-Methionine in the cytosol. Coproporphyrinogen-Iii:S-Adenosyl-L-Methionine Oxidoreductase(Decarboxylating) (EC 1.3.98.3, 1.3.99.22), encoded by koc:AB185_06950 or dmt:DESME_10785 or csr:Cspa_c34350 or bhan:CGC63_04135.
- ProtoporphyrinogenIX + 3 mql7 ⇌ Protoporphyrin + 3 Menaquinol in the cytosol. protoporphyrinogen IX:menaquinone oxidoreductase (EC 1.3.5.3), encoded by koe:A225_0220.
- Mg + H2O + ATP + Protoporphyrin ⇌ ADP + Phosphate + 3 H+ + Mg-protoporphyrin IX in the cytosol. Magnesium-protoporphyrin IX chelatase (EC 6.6.1.1), encoded by sta:STHERM_c13550 or mka:MK0192 or paut:Pdca_14000.
- Protoporphyrin + Fe2+ ⇌ Heme + 2 H+ in the cytosol. FCLT (EC 4.99.1.1), encoded by kox:KOX_13055.
- H2O + Heme + Farnesyldiphosphate ⇌ hemeO + PPi + H+ in the cytosol. Heme O Biosynthesis (EC 2.5.1.-), encoded by kox:KOX_12700.
- O2 + 2 H+ + CoproporphyrinogenIII → 2 H2O + 2 CO2 + ProtoporphyrinogenIX in the cytosol. Coproporphyrinogen Iii Oxidase (EC 1.3.3.3), encoded by koc:AB185_15155.
- 2 Vitamin B12r + 2 H2O + NAD + H+ ⇌ 2 Aquacobalamin + NADH in the cytosol. NADH:cob(III)alamine oxidoreductase (EC 1.16.1.3), encoded by kox:KOX_07820.
- O2 + 4 H+ + 4 Fe2+ ⇌ 4 fe3 + 2 H2O in the cytosol. Ferroxidase, Iron Ii:Oxygen Oxidoreductase (EC 1.16.3.1), encoded by txi:TH3_14525 or bsol:FSW04_14200 or kox:KOX_04395.
- Dimethylbenzimidazole + Nicotinate ribonucleotide ⇌ H+ + Niacin + alpha-Ribazole 5'-phosphate in the cytosol. CobT (EC 2.4.2.21), encoded by bpsa:BBU_1201 or koe:A225_4732 or bpl:BURPS1106A_1037.
- alpha-Ribazole 5'-phosphate + H2O → alpha-Ribazole + Phosphate in the cytosol. alpha-ribazole 5-phosphate phosphatase (EC 3.1.3.73), encoded by koc:AB185_27935 or kre:GWK63_00375.
- ATP + L-Threonine ⇌ ADP + H+ + L-Threonine phosphate in the cytosol. threonine-phosphate synthase (EC 2.7.1.-, 2.7.1.177), encoded by kok:KONIH1_23985.
- L-Threonine phosphate + H+ → (R)-1-Aminopropan-2-yl phosphate + CO2 in the cytosol. L-threonine-O-3-phosphate carboxy-lyase (EC 4.1.1.81), encoded by koc:AB185_12400.
- UroporphyrinogenI + 4 H+ → CoproporphyrinogenI + 4 CO2 in the cytosol. RXN-10642 (EC 4.1.1.37), encoded by kox:KOX_07980.